359786.13 (emmamglass/PATHGENN): Reactions with no subsystem
Organism: Staphylococcus aureus subsp. aureus JH9
99 reactions and 128 genes.
Gene identifiers with a prefix, such as rsa:RSal33209_0845, appear to be sequence matches in KEGG and can belong to other species.

1. Methanol Hydrogen Peroxide Oxidoreductase (rxn31397_c), EC 1.11.1.21, 1.11.1.6, 1.11.1.7
   H2O2 + Methanol -> 2 H2O + Formaldehyde  (cytosol)
   Genes: rsa:RSal33209_0845 or sau:SA1170

2. NADH:(quinone-acceptor) oxidoreductase (rxn06429_c), EC 1.6.5.2
   Vitamin K + NADH + H+ <-> Reduced Vitamin K + NAD  (cytosol)
   Genes: mii:BTJ40_11310 or pdh:B9T62_06150 or swa:A284_10550 or bmyo:BG05_2706

3. Aconitate Hydratase, Glyoxysome (rxn35518_c), EC 4.2.1.3
   Citrate <-> Isocitrate  (cytosol)
   Genes: sau:SA1184

4. 3'(2'),5'-BISPHOSPHATE-NUCLEOTIDASE-RXN (rxn32810_c), EC 3.1.3.7
   Adenosine 3-5-bisphosphate + H2O -> AMP + Phosphate  (cytosol)
   Genes: kst:KSMBR1_2007 or dat:HRM2_10850 or aae:aq_1630 or sau:SA1526

5. Glycodeoxycholate amidohydrolase (rxn03094_c), EC 3.5.1.24
   Glycodeoxycholate + H2O <-> Deoxycholate + Glycine  (cytosol)
   Genes: cbb:CLD_2374

6. Protein biosynthesis (protein_rxn)
   0.5 L-Alanine + 0.25 L-Arginine + 0.5 L-Asparagine + 0.5 L-Aspartate + 0.05 L-Cysteine + 0.25 L-Glutamine + 0.5 L-Glutamate + 0.5 Glycine + 0.05 L-Histidine + 0.5 L-Isoleucine + 0.5 L-Leucine + 0.5 L-Lysine + 0.25 L-Methionine + 0.5 L-Phenylalanine + 0.25 L-Proline + 0.5 L-Serine + 0.5 L-Threonine + 0.05 L-Tryptophan + 0.25 L-Tyrosine + 0.5 L-Valine + H2O + 20 ATP -> Protein biosynthesis + 20 ADP + 20 Phosphate  (cytosol)

7. Biomass Reaction (biomass_GmPos)
   0.4 Protein biosynthesis + 0.15 RNA transcription + 0.05 DNA replication + 0.05 Lipid + 0.2 Cell Wall polymer + 0.2 Cofactor Pool + 20 H2O + 20 ATP -> Biomass + 20 ADP + 20 Phosphate  (cytosol)

8. Taurodeoxycholate amidohydrolase (rxn03095_c), EC 3.5.1.24
   Taurodeoxycholate + H2O <-> Taurine + Deoxycholate  (cytosol)
   Genes: cbb:CLD_2374

9. dTDPglucose 4-epimerase (rxn32605_c), EC 5.1.3.2
   dTDPglucose <-> dTDP-galactose  (cytosol)
   Genes: baco:OXB_0094 or sau:SA0157 or sau:SA0123 or dtm:BJL86_2650 or puv:PUV_23990 or nid:NPIRD3C_0021

10. (S)-2-Acetolactate pyruvate-lyase (carboxylating) (rxn34626_c), EC 2.2.1.6
   2-Hydroxyethyl-ThPP + Pyruvate <-> TPP + (2S)-2-hydroxy-2-methyl-3-oxobutanoate  (cytosol)
   Genes: sau:SA1859 or sau:SA1860 or sau:SA2008

11. (S)-2-Aceto-2-hydroxybutanoate pyruvate-lyase (carboxylating) (rxn31792_c), EC 2.2.1.6
   2-Oxobutyrate + 2-Hydroxyethyl-ThPP <-> TPP + 2-Aceto-2-hydroxybutanoate  (cytosol)
   Genes: sau:SA1859 or sau:SA1860 or sau:SA2008

12. 2-Acetolactate pyruvate-lyase (carboxylating) (rxn33391_c), EC 2.2.1.6
   Pyruvate + 2-Hydroxyethyl-ThPP <-> TPP + ALCTT  (cytosol)
   Genes: sau:SA1859 or sau:SA1860 or sau:SA2008

13. Fructokinase (rxn33497_c), EC 2.7.1.1, 2.7.1.4
   ATP + D-Fructose <-> ADP + H+ + D-fructose-6-phosphate  (cytosol)
   Genes: sau:SA1845

14. N-Acetylmuramoyl-Ala amidohydrolase (rxn02875_c), EC 3.5.1.28
   N-Acetylmuramoyl-Ala + H2O <-> N-Acetyl-D-muramoate + L-Alanine  (cytosol)
   Genes: thl:TEH_17920 or sah:SaurJH1_1101 or dfg:B0537_14065 or dpm:FNV33_04275 or sagq:EP23_01240 or tpz:Tph_c18470 or lbh:Lbuc_1998 or spet:CEP67_11120 or sau:SA1458 or slg:SLGD_02235 or bcx:BCA_2566 or cdj:BFC22_03470 or sah:SaurJH1_0376 or bcy:Bcer98_3449 or seqo:SE1039_10170

15. Farnesyl-Diphosphate:Farnesyl-Diphosphate Farnesyltransferase (4,4'-Diapophytoene Forming) (rxn11684_c), EC 2.5.1.96
   2 Farnesyldiphosphate -> Dehydrosqualene + 2 PPi + 2 H+  (cytosol)
   Genes: sah:SaurJH1_2638

16. 2-Propyn-1-al:NAD+ oxidoreductase (rxn32956_c), EC 1.2.1.3
   2-Propyn-1-al + H2O + NAD <-> Propynoate + NADH + 2 H+  (cytosol)
   Genes: sau:SA1924 or sah:SaurJH1_2010 or sau:SA0162

17. Nitrite:(acceptor) oxidoreductase (rxn14173_c), EC 1.7.99.4
   Nitrite + 2 Cytochrome c3+ + H2O <-> 2 Cytochrome c2+ + Nitrate + 3 H+  (cytosol)
   Genes: sau:SA2184 or sau:SA2185 or elp:P12B_c1661 or sau:SA2182

18. Histidinol dehydrogenase (rxn28381_c), EC 1.1.1.23
   H2O + 2 NAD + L-Histidinol <-> 2 NADH + 3 H+ + L-Histidine  (cytosol)
   Genes: sau:SA2470

19. Monocarboxylic acid amide amidohydrolase (rxn06522_c), EC 3.5.1.4
   Monocarboxylic acid amide + H2O <-> Carboxylic acid + NH3  (cytosol)
   Genes: lagg:B0E33_10030 or vei:Veis_0353

20. [enzyme]-S-sulfanylcysteine:tRNA-uridine sulfurtransferase(ATP-hydrolysing) (rxn14132_c), EC 2.8.1.4
   tRNA uridine + C15812 + ATP <-> tRNA containing s2U + C15811 + PPi + AMP  (cytosol)
   Genes: fph:Fphi_1863 or sau:SA1449

21. Pled (rxn26310_c), EC 2.7.7.65
   2 GTP <-> cdiGMP + 2 PPi + 2 H+  (cytosol)
   Genes: hmr:Hipma_0333 or mzi:HWN40_09105 or mev:Metev_1159 or tjr:TherJR_1765 or gtl:EP073_00665 or rir:BN877_I1276 or apai:APAC_0499 or awa:AA650_14330 or emt:CPZ25_011810 or wen:wHa_01880 or cad:Curi_c28900

22. 1.3.1.10-RXN (rxn37889_c), EC 1.3.1.104, 1.3.1.39
   Acyl-[acyl-carrier protein] + NADP <-> trans-2,3-Dehydroacyl-[acyl-carrier protein] + NADPH + H+  (cytosol)
   Genes: sau:SA0869

23. glutathione-disulfide reductase (rxn34789_c), EC 1.8.1.7
   NADH + H+ + Oxidized glutathione <-> NAD + 2 GSH  (cytosol)
   Genes: llm:llmg_2331

24. tRNA-guanine:queuine tRNA-ribosyltransferase (rxn06485_c), EC 2.4.2.29
   Base Q + tRNA guanine <-> tRNA queuine + Guanine  (cytosol)
   Genes: psf:PSE_3210 or sau:SA1465

25. ATP:adenylylsulfate 3'-phosphotransferase (rxn03372_c), EC 2.7.1.25
   Adenylylselenate + ATP <-> 3'-Phosphoadenylylselenate + ADP + H+  (cytosol)
   Genes: pmob:HG718_01310 or gur:Gura_3828 or aoz:HUE56_19560 or bju:BJ6T_83700 or pcay:FRD00_13355

26. Atp:L-Selenomethione S-Adenosyltransferase (rxn03264_c), EC 2.5.1.6
   Selenomethionine + H2O + ATP <-> Se-Adenosylselenomethionine + Phosphate + PPi + H+  (cytosol)
   Genes: sau:SA1608

27. 2-oxoglutarate synthase (rxn31312_c), EC 1.2.7.3
   CO2 + H+ + Succinyl-CoA + Reducedferredoxin <-> CoA + 2-Oxoglutarate + Oxidizedferredoxin  (cytosol)
   Genes: sau:SA1131 or sau:SA1132

28. 4,4'-Diapophytoene:Fad Oxidoreductase (rxn16536_c), EC 1.3.8.2
   (4E,6E,8E,10E,12E,14E,16E,18E,20E)-2,6,10,15,19,23-hexamethyltetracosa-2,4,6,8,10,12,14,16,18,20,22-undecaene + 4 FADH2 -> 4 FAD + Dehydrosqualene  (cytosol)
   Genes: sau:SA2348

29. O3-Acetyl-L-serine acetate-lyase (adding hydrogen sulfide) (rxn33241_c), EC 2.5.1.47, 2.5.1.49
   H2S2O3 + O-Acetyl-L-serine + trdrd <-> Acetate + H+ + Sulfite + L-Cysteine + trdox  (cytosol)
   Genes: sesp:BN6_39490 or sah:SaurJH1_0548 or carc:NY10_1407

30. Hydrogen Sulfide Nadp Oxidoreductase (rxn31408_c)
   3 H2O + NADP + H2S <-> NADPH + 5 H+ + Sulfite  (cytosol)
   Genes: sau:SA2413 or bmyc:DJ92_1849

31. O-Succinylhomoserine (Thiol)-Lyase (rxn32907_c), EC 2.5.1.48
   L-Cysteine + O-Succinyl-L-homoserine -> Succinate + H+ + Cystathionine  (cytosol)
   Genes: sau:SA0347

32. CTP:tRNA cytidylyltransferase (rxn16221_c), EC 2.7.7.72
   tRNA with a 3' cytidine + CTP <-> tRNA with a 3' CC + PPi + H+  (cytosol)
   Genes: sau:SA1290 or taci:TDSAC_1224 or dak:DaAHT2_2074

33. ATP:tRNA adenylyltransferase (rxn16223_c), EC 2.7.7.72
   tRNA with a 3' CC + ATP <-> tRNA with a 3' CCA end + PPi + H+  (cytosol)
   Genes: sau:SA1290 or taci:TDSAC_1224 or dak:DaAHT2_2074

34. 2-dehydro-L-idonate:NADP+ 5-oxidoreductase (rxn15833_c), EC 1.1.1.274
   2-Dehydro-D-galactonate + NADP <-> 2,5-diketo-D-gluconate + NADPH + H+  (cytosol)
   Genes: sav:SAV2200 or spri:SPRI_1275 or arm:ART_3754

35. Purine-Nucleoside:Phosphate Ribosyltransferase (rxn01684_c), EC 2.4.2.1
   Purine + Ribose 1-phosphate -> Nebularine + Phosphate  (cytosol)
   Genes: sau:SA1940 or sau:SA0131

36. UDP-glucose:ditrans,octacis-undecaprenyl-phosphate glucose phosphotransferase (rxn16485_c), EC 2.7.8.31
   (2Z,6Z,10Z,14Z,18Z,22Z,26Z,30Z,34E,38E)-3,7,11,15,19,23,27,31,35,39,43-undecamethyltetratetraconta-2,6,10,14,18,22,26,30,34,38,42-undecaen-1-yl phosphate + UDP-glucose <-> alpha-D-Glucopyranosyl-diphospho-ditrans,octacis-undecaprenol + UMP  (cytosol)
   Genes: bfs:BF9343_2695 or pbor:BSF38_00473

37. Protein N6 Octanoyl Lysine Sulfur Sulfurtransferase (rxn31528_c)
   2 S + Protein N6-(octanoyl)lysine + S-Adenosyl-L-methionine <-> 5'-Deoxyadenosine + Protein N6-(lipoyl)lysine + L-Methionine + H+  (cytosol)
   Genes: sau:SA0785

38. rxn03282 (rxn03282_c), EC 1.1.1.1
   5beta-Cholestane-3alpha,7alpha,26-triol + NAD <-> NADH + H+ + 3alpha,7alpha-Dihydroxy-5beta-cholestan-26-al  (cytosol)
   Genes: ene:ENT_01630 or reh:H16_B1699

39. 3alpha,7alpha-Dihydroxy-5beta-cholestan-26-al:NAD+ oxidoreductase (rxn33557_c), EC 1.2.1.3
   3alpha,7alpha-Dihydroxy-5beta-cholestan-26-al + H2O + NAD <-> 3alpha,7alpha-Dihydroxy-5beta-cholestanate + NADH + 2 H+  (cytosol)
   Genes: sau:SA1924 or sah:SaurJH1_2010 or sau:SA0162

40. R05617_c (rxn31476_c)
   14 Farnesylfarnesylgeraniol + 37 1-4-Dihydroxy-2-naphthoate <-> 47 2dmmq7 + 27 CO2 + 14 PPi + 135 H+  (cytosol)
   Genes: sau:SA0894

41. Glucose 6-Phosphate Dehydrogenase (G6P-A) (rxn35355_c), EC 1.1.1.49
   NADP + 6-O-phosphonato-alpha-D-glucopyranose <-> NADPH + H+ + 6-phospho-D-glucono-1-5-lactone  (cytosol)
   Genes: sau:SA1336 or sah:SaurJH1_2809

42. (5-L-Glutamyl)-Peptide:Se-Methylselenocysteine 5-Glutamyltransferase (rxn06817_c), EC 2.3.2.2
   Se-Methylselenocysteine + (5-L-Glutamyl)-peptide <-> 5-L-Glutamyl-Se-methylselenocysteine + Peptide  (cytosol)
   Genes: sau:SA0202

43. gamma-glutamyltranspeptidase family protein (rxn31675_c), EC 2.3.2.2
   Leukotriene C4 + H2O <-> LTD4 + 2-Aminoglutaric acid  (cytosol)
   Genes: sau:SA0202

44. Gamma Glutamyl Beta Aminopropiononitrile Amidohydrolase (rxn31443_c)
   2-Aminoglutaric acid + H+ + L-3-Cyanoalanine -> gamma-Glutamyl-3-aminopropiononitrile + H2O + CO2  (cytosol)
   Genes: sau:SA0202

45. Acylphosphatase (rxn34191_c), EC 3.6.1.7
   H2O + 1,3-Bisphospho-D-glycerate -> Phosphate + H+ + 3-Phosphoglycerate  (cytosol)
   Genes: sau:SA1236

46. N-acyl-L-homoserine-lactone lactonohydrolase (rxn14399_c), EC 3.1.1.81
   N-Acyl-L-homoserine lactone + H2O <-> N-Acyl-L-homoserine + H+  (cytosol)
   Genes: aprs:BI364_15345

47. 4-Carboxy-4-hydroxy-2-oxoadipate hydro-lyase (rxn03272_c), EC 4.2.1.80
   4-Carboxy-4-hydroxy-2-oxoadipate <-> 4-Carboxy-2-oxo-3-hexenedioate + H2O  (cytosol)
   Genes: ebw:BWG_0239

48. GDP-mannose:D-Glc-beta-(1->4)-Glc-alpha-1-diphospho-ditrans,octacis-undecaprenol 3-alpha-mannosyltransferase (rxn16581_c), EC 2.4.1.252
   D-Glc-beta-(1->4)-Glc-alpha-1-diphospho-ditrans,octacis-undecaprenol + GDP-mannose <-> D-Man-alpha-(1->3)-D-Glc-beta-(1->4)-D-Glc-alpha-1-diphospho-ditrans,octacis-undecaprenol + GDP  (cytosol)
   Genes: prd:F7984_04750 or fes:HER31_17020

49. menaquinol:O2 oxidoreductase (H+-transporting) (rxn16334_c), EC 1.10.3.12
   O2 + 2 Menaquinol <-> 2 H2O + 2 mql7  (cytosol)
   Genes: sau:SA0911 or sau:SA0913 or sac:SACOL1067 or sau:SA0912

50. ATP:N-acetyl-D-glucosamine 1-phosphotransferase (rxn15882_c), EC 2.7.1.162
   ATP + N-Acetyl-beta-D-glucosamine <-> 2-acetamido-2-deoxy-1-O-phosphonato-alpha-D-glucopyranose + ADP + H+  (cytosol)
   Genes: pmz:HMPREF0659_A5818 or metg:HT051_00430

51. Malate Oxidase (rxn20161_c), EC 1.1.3.3
   O2 + L-Malate -> H2O2 + Oxaloacetate  (cytosol)
   Genes: sau:SA2155 or sau:SA2400

52. acetyl-CoA:phosphinothricin N-acetyltransferase (rxn15875_c), EC 2.3.1.183
   L-2-Amino-4-(hydroxymethylphosphinyl)butanoate + Acetyl-CoA <-> N-Acetylphinothricin + CoA + H+  (cytosol)
   Genes: mmw:Mmwyl1_0493

53. 4-(phosphonooxy)threonine:NAD oxidoreductase (rxn11663_c), EC 1.1.1.262
   NAD + 4-(Phosphonooxy)-threonine -> NADH + CO2 + 3-Amino-2-oxopropyl phosphate  (cytosol)
   Genes: rhj:HZY79_12550

54. Cyanoglycoside glucohydrolase (rxn32425_c), EC 3.2.1.21
   Cyanoglycoside + H2O <-> Cyanohydrin + D-Glucose  (cytosol)
   Genes: mfol:DXT68_14260

55. 6-Phospho-Beta-D-Glucosyl-(1->4)-D-Glucose 6-Phosphoglucohydrolase (rxn15078_c), EC 3.2.1.86
   cellobiose 6-phoshate + H2O <-> beta-D-Glucose + beta-D-Glucose 6-phosphate  (cytosol)
   Genes: sau:SA0256

56. Dihydrolipoyllysine-Residue (2-Methylpropanoyl)Transferase, Isovaleryl-Coa Forming (rxn35539_c), EC 2.3.1.168
   S-(3-Methylbutanoyl)-dihydrolipoamide + CoA <-> Isovaleryl-CoA + Dihydrolipoamide  (cytosol)
   Genes: sau:SA1346

57. Dihydrolipoamide Dehydrogenase (rxn38078_c), EC 1.8.1.4
   Dihydrolipoamide + NAD <-> Lipoamide + NADH + H+  (cytosol)
   Genes: sau:SA1349 or sau:SA0946

58. PYRUVATEDECARB-RXN (rxn38276_c), EC 1.2.4.1
   Pyruvate + H+ + Lipoamide -> CO2 + S-Acetyldihydrolipoamide  (cytosol)
   Genes: sau:SA0943-1 or sau:SA0944

59. 3-Methyl-2-Oxobutanoate:Lipoamide Oxidoreductase(Decarboxylating And Acceptor-2-Methylpropanoylating) (rxn30541_c), EC 1.2.4.4
   H+ + 3-Methyl-2-oxobutanoate + Lipoamide -> S-(2-Methylpropionyl)-dihydrolipoamide + CO2  (cytosol)
   Genes: sta:STHERM_c19760 or sau:SA1348 or sah:SaurJH1_1608

60. 2-oxoisovalerate dehydrogenase, putative / 3-methyl-2-oxobutanoate dehydrogenase, putative / branched-chain alpha-keto acid dehydrogenase E1 alpha subunit, putative (rxn31250_c), EC 1.2.4.4
   2-Oxo-3-methylvalerate + H+ + Lipoamide <-> S-(2-Methylbutanoyl)-dihydrolipoamide + CO2  (cytosol)
   Genes: sta:STHERM_c19760 or sau:SA1348 or sah:SaurJH1_1608

61. Dihydrolipoyllysine-Residue (2-Methylpropanoyl)Transferase, 2-Methylbutanoyl-Coa Forming (rxn35537_c), EC 2.3.1.168
   CoA + S-(2-Methylbutanoyl)-dihydrolipoamide <-> 2-Methylbutyryl-CoA + Dihydrolipoamide  (cytosol)
   Genes: sau:SA1346

62. UDP-N-acetyl-D-glucosamine:protein-O-beta-N-acetyl-D-glucosaminyl transferase (rxn16520_c), EC 2.4.1.255
   [Protein]-L-serine + UDP-N-acetylglucosamine <-> [Protein]-3-O-(N-acetyl-D-glucosaminyl)-L-serine + UDP  (cytosol)
   Genes: cyc:PCC7424_2942 or dfs:HGD76_03640

63. ubiquinol:O2 oxidoreductase (rxn16346_c), EC 1.10.3.10, 1.10.3.11
   O2 + 2 QH2 -> 2 H2O + 2 Q  (cytosol)

64. Peptidoglycan synthesis (peptidoglycan_rxn)
   Undecaprenyl-diphospho-N-acetylmuramoyl-(N-acetylglucosamine)-L-alanyl-gamma-D-glutamyl-L-lysyl-D-alanyl-D-alanine + Undecaprenyl-diphospho-N-acetylmuramoyl--N-acetylglucosamine-L-ala-D-glu-meso-2-6-diaminopimeloyl-D-ala-D-ala + 4 ATP + H2O -> generic peptidoglycan (mass) + Bactoprenyl diphosphate + 0.5 D-Alanine + 4 ADP + 4 Phosphate  (cytosol)

65. Gram positive cell wall biosynthesis (GmPos_cellwall)
   0.05 Teichoic acid + 1.5 generic peptidoglycan (mass) -> Cell Wall polymer  (cytosol)

66. DNA replication (dna_rxn)
   dATP + 0.5 dCTP + TTP + 0.5 dGTP + 4 ATP + H2O -> DNA replication + 4 ADP + 4 Phosphate + PPi  (cytosol)

67. nitric oxide, NADPH2:oxygen oxidoreductase (rxn03991_c), EC 1.14.12.17
   NADPH + 2 O2 + 2 NO -> NADP + H+ + 2 Nitrate  (cytosol)

68. acetyl-[acyl-carrier-protein]: malonateS-[acyl-carrier-protein]transferase (rxn14087_c), EC 2.3.1.187
   Malonate + H+ + Acetyl-ACP -> Acetate + Malonyl-acyl-carrierprotein-  (cytosol)

69. diaminopimelate dehydrogenase (rxn10484_c)
   NADPH + NH3 + 2 H+ + tetrahydrodipicolinate -> NADP + meso-2,6-Diaminopimelate  (cytosol)

70. FA_Synth (rxn30666_c)
   H2O + 7 ATP + 14 NADPH + 8 Acetyl-CoA + 6 H+ -> 14 NADP + 7 ADP + 7 Phosphate + 8 CoA + Palmitate  (cytosol)

71. Palmitate-[Acyl-Carrier-Protein] Ligase (rxn08016_c), EC 6.2.1.20
   ATP + Palmitate + ACP -> Palmitoyl-ACP + PPi + AMP + 2 H+  (cytosol)

72. 4-amino-2-methyl-5-phosphomethylpyrimidine synthetase (rxn10095_c)
   H2O + AIR -> 2 Formate + 4 H+ + 4-Amino-5-phosphomethyl-2-methylpyrimidine  (cytosol)

73. Cofactor Pool (cofactor_rxn)
   0.005 Mn2+ + 0.005 Mg + 0.005 Na+ + 0.005 Ca2+ + 0.005 K+ + 0.005 BIOT + 0.005 PAN + 0.005 Pyridoxol + 0.005 Folate + 0.005 Nicotinamide + 0.005 ABEE + 0.005 Riboflavin + 0.005 Thiamin + 0.005 Co2+ + 0.005 Fe2+ + 0.005 Cl- + 0.005 Acetyl-CoA + 0.0005 CoA + 0.0005 FAD + 0.005 NAD + 0.005 NADH + 0.005 NADP + 0.005 NADPH + 0.005 ATP + 0.005 ADP + 0.5 Phosphate + 0.005 PPi + 0.005 GTP + 0.005 GDP -> Cofactor Pool  (cytosol)

74. mevalonate kinase (ctp) (rxn09616_c)
   CTP + Mevalonic acid -> H+ + CDP + 5-phosphomevalonate  (cytosol)

75. Teichoic acid biosynthesis (teichoicacid_rxn)
   N-Acetyl-beta-D-mannosaminyl-1,4-N-acetyl-D- glucosaminyldiphosphoundecaprenol + CDPglycerol -> Teichoic acid + CMP  (cytosol)

76. Glycerol-3-Phosphate: Acyl-Coa Acyltransferase (16:0) (rxn10202_c), EC 2.3.1.15
   H+ + Glycerol-3-phosphate + Palmitoyl-CoA -> CoA + 1-hexadecanoyl-sn-glycerol 3-phosphate  (cytosol)

77. palmitoyl-1-acylglycerol-3-phosphate O-acyltransferase (rxn10211_c), EC 2.3.1.51
   1-hexadecanoyl-sn-glycerol 3-phosphate + Palmitoyl-CoA -> 1,2-dihexadecanoyl-sn-glycerol 3-phosphate + CoA  (cytosol)

78. CDP-diacylglycerol synthetase (n-C16:0) (rxn08309_c), EC 2.7.7.41
   CTP + 1,2-dihexadecanoyl-sn-glycerol 3-phosphate -> PPi + H+ + CDP-1,2-dihexadecanoylglycerol  (cytosol)

79. Phosphatidylglycerol synthase (n-C16:0) (rxn09111_c), EC 2.7.8.5
   CDP-1,2-dihexadecanoylglycerol + Glycerol-3-phosphate -> Phosphatidylglycerophosphate dihexadecanoyl + CMP  (cytosol)

80. Lipid composition (lipid_rxn)
   0.005 Phosphatidylglycerophosphate ditetradecanoyl + 0.005 Phosphatidylglycerol dioctadecanoyl + 0.005 Diglucosyl-1,2 dipalmitoylglycerol + 0.005 Diglucosyl-1,2 dimyristoylglycerol + 0.005 Monoglucosyl-1,2 dipalmitoylglycerol + 0.005 Phosphatidylglycerophosphate dihexadecanoyl + 0.005 Monoglucosyl-1,2 dimyristoylglycerol -> Lipid  (cytosol)

81. Phosphatidate phosphatase (n-C16:0) (rxn09065_c), EC 3.1.3.4
   H2O + 1,2-dihexadecanoyl-sn-glycerol 3-phosphate -> Phosphate + H+ + 1,2-Diacyl-sn-glycerol dihexadecanoyl  (cytosol)

82. palmitoyl-UDP-glucosyltransferase (monoglucosyl) (rxn10280_c)
   1,2-Diacyl-sn-glycerol dihexadecanoyl + UDP-glucose -> UDP + Monoglucosyl-1,2 dipalmitoylglycerol  (cytosol)

83. palmitoyl-UDP-glucosyltransferase (diglucosyl) (rxn10271_c)
   UDP-glucose + Monoglucosyl-1,2 dipalmitoylglycerol -> UDP + Diglucosyl-1,2 dipalmitoylglycerol  (cytosol)

84. RNA transcription (rna_rxn)
   0.5 CTP + 0.5 UTP + 2 ATP + 0.5 GTP + H2O -> RNA transcription + 2 ADP + 2 Phosphate + PPi  (cytosol)

85. myristoyl-glycerol-3-phosphate O-acyltransferase (rxn10203_c), EC 2.3.1.15
   Glycerol-3-phosphate + Myristoyl-CoA -> CoA + 1-tetradecanoyl-sn-glycerol 3-phosphate  (cytosol)

86. myristoyl-1-acylglycerol-3-phosphate O-acyltransferase (rxn10212_c), EC 2.3.1.51
   1-tetradecanoyl-sn-glycerol 3-phosphate + H+ + Myristoyl-CoA -> CoA + 1,2-ditetradecanoyl-sn-glycerol 3-phosphate  (cytosol)

87. Phosphatidate phosphatase (n-C14:0) (rxn09063_c), EC 3.1.3.4
   1,2-ditetradecanoyl-sn-glycerol 3-phosphate + H2O -> Phosphate + H+ + 1,2-Diacyl-sn-glycerol ditetradecanoyl  (cytosol)

88. myristoyl-UDP-glucosyltransferase (monoglucosyl) (rxn10281_c)
   1,2-Diacyl-sn-glycerol ditetradecanoyl + UDP-glucose -> Monoglucosyl-1,2 dimyristoylglycerol + UDP  (cytosol)

89. myristoyl-UDP-glucosyltransferase (diglucosyl) (rxn10272_c)
   UDP-glucose + Monoglucosyl-1,2 dimyristoylglycerol -> UDP + Diglucosyl-1,2 dimyristoylglycerol  (cytosol)

90. CDP-diacylglycerol synthetase (n-C14:0) (rxn08307_c), EC 2.7.7.41
   CTP + 1,2-ditetradecanoyl-sn-glycerol 3-phosphate -> CDP-1,2-ditetradecanoylglycerol + PPi + H+  (cytosol)

91. Phosphatidylglycerol synthase (n-C14:0) (rxn09109_c), EC 2.7.8.5
   Glycerol-3-phosphate + CDP-1,2-ditetradecanoylglycerol -> CMP + Phosphatidylglycerophosphate ditetradecanoyl  (cytosol)

92. L-Aspartate:ammonia ligase (ADP-forming) (rxn00339_c), EC 6.3.1.4
   ATP + NH3 + L-Aspartate -> L-Asparagine + ADP + Phosphate + H+  (cytosol)

93. biotin carboxylase (rxn34708_c), EC 6.3.4.14
   Holo-[carboxylase] + ATP + H2CO3 <-> Carboxybiotin-carboxyl-carrier protein + ADP + Phosphate + H+  (cytosol)
   Genes: sau:SA1434 or sau:SA1357

94. Acetyl-Coa Carboxylase (Biotin-Dependent) (rxn34705_c), EC 6.4.1.2
   Acetyl-CoA + Carboxybiotin-carboxyl-carrier protein <-> Malonyl-CoA + Holo-[carboxylase]  (cytosol)
   Genes: sau:SA1522 or sau:SA1523

95. fatty-acyl-CoA synthase (n-C18:0CoA) (rxn09427_c)
   2 NADPH + 3 H+ + Malonyl-CoA + Palmitoyl-CoA -> H2O + 2 NADP + CoA + CO2 + strcoa  (cytosol)

96. stearoyl-1-acylglycerol-3-phosphate O-acyltransferase (rxn10213_c), EC 2.3.1.51
   H+ + strcoa + 1-octadecanoyl-sn-glycerol 3-phosphate -> 1,2-dioctadecanoyl-sn-glycerol 3-phosphate + CoA  (cytosol)

97. CDP-diacylglycerol synthetase (n-C18:0) (rxn08311_c), EC 2.7.7.41
   CTP + 1,2-dioctadecanoyl-sn-glycerol 3-phosphate -> CDP-1,2-dioctadecanoylglycerol + PPi + H+  (cytosol)

98. Phosphatidylglycerol synthase (n-C18:0) (rxn09113_c), EC 2.7.8.5
   Glycerol-3-phosphate + CDP-1,2-dioctadecanoylglycerol -> CMP + Phosphatidylglycerophosphate dioctadecanoyl  (cytosol)

99. phosphatidylglycerol phosphate phosphatase (n-C18:0) (rxn09106_c), EC 3.1.3.27
   Phosphatidylglycerophosphate dioctadecanoyl + H2O -> Phosphate + H+ + Phosphatidylglycerol dioctadecanoyl  (cytosol)